One subsystem of AGORA2 Enterococcus faecalis B4411, a genome-scale metabolic model of Enterococcus faecalis B4411, version 2.01: 24 reactions and 11 genes.

1. Chorismate pyruvate lyase, EC 4.1.3.40
   chorismate => 4-hydroxybenzoate + Pyruvate  (cytosol)
   MetaNetX MNXR1161

2. Hydroxybenzoate octaprenyltransferase, EC 2.5.1.39
   4-hydroxybenzoate + all-trans-Octaprenyl diphosphate => 3-Octaprenyl-4-hydroxybenzoate + Diphosphate  (cytosol)
   MetaNetX MNXR55621

3. Octaprenyl-hydroxybenzoate decarboxylase, EC 4.1.1.-
   3-Octaprenyl-4-hydroxybenzoate + H+ => 2-Octaprenylphenol + CO2  (cytosol)
   MetaNetX MNXR3978

4. 2-Octaprenylphenol hydroxylase (anaerobic)
   2-Octaprenylphenol + 2 ATP + 3 H2O + NAD+ => 2-Octaprenyl-6-hydroxyphenol + 2 ADP + 3 H+ + NADH + 2 phosphate  (cytosol)
   MetaNetX MNXR3981

5. 2-octaprenyl-6-hydroxyphenol methylase, EC 2.1.1.222, 2.1.1.64
   2-Octaprenyl-6-hydroxyphenol + S-Adenosyl-L-methionine => 2-Octaprenyl-6-methoxyphenol + S-Adenosyl-L-homocysteine + H+  (cytosol)
   MetaNetX MNXR3953

6. 2-octaprenyl-6-methoxyphenol hydroxylase (anaerobic), EC 1.14.13.-
   2-Octaprenyl-6-methoxyphenol + 2 ATP + 3 H2O + NAD+ => 2-Octaprenyl-6-methoxy-1,4-benzoquinol + 2 ADP + 3 H+ + NADH + 2 phosphate  (cytosol)

7. 2-Octaprenyl-6-methoxy-benzoquinol methylase, EC 2.1.1.201
   2-Octaprenyl-6-methoxy-1,4-benzoquinol + S-Adenosyl-L-methionine => 2-Octaprenyl-3-methyl-6-methoxy- 1,4-benzoquinol + S-Adenosyl-L-homocysteine + H+  (cytosol)
   MetaNetX MNXR69584

8. 2-Octaprenyl-3-methyl-6-methoxy-1,4-benzoquinol hydroxylase (anaerobic), EC 1.14.13.-
   2-Octaprenyl-3-methyl-6-methoxy- 1,4-benzoquinol + 2 ATP + 3 H2O + NAD+ => 2-Octaprenyl-3-methyl-5-hydroxy-6-methoxy-1,4-benzoquinol + 2 ADP + 3 H+ + NADH + 2 phosphate  (cytosol)
   MetaNetX MNXR69587

9. 3-Dimethylubiquinonol 3-methyltransferase, EC 2.1.1.64
   2-Octaprenyl-3-methyl-5-hydroxy-6-methoxy-1,4-benzoquinol + S-Adenosyl-L-methionine => S-Adenosyl-L-homocysteine + H+ + Ubiquinol-8  (cytosol)
   MetaNetX MNXR1632

10. S-adenosylmethione,2-demthylmenaquinone methyltransferase (menaquinone 7)
   S-Adenosyl-L-homocysteine + Menaquinol 7 + NADP+ => 2-Demethylmenaquinone 7 + S-Adenosyl-L-methionine + NADPH  (cytosol)
   MetaNetX MNXR93929

11. 1,4-dihydroxy-2-naphthoate polyprenyltransferase, EC 2.5.1.74
   2-Demethylmenaquinone 7 + CO2 + NADH + Diphosphate => 1,4-Dihydroxy-2-naphthoate + all-trans-Heptaprenyl diphosphate + NAD+  (cytosol)
   MetaNetX MNXR79883

12. 1,4-dihydroxy-2-naphthoate octaprenyltransferase
   1,4-Dihydroxy-2-naphthoate + all-trans-Octaprenyl diphosphate => 2-Demethylmenaquinone 8 + CO2 + H+ + Diphosphate  (cytosol)
   Genes: 1157406.3.297.peg or 1157406.3.2366.peg

13. S-adenosylmethione:2-demthylmenaquinone methyltransferase (menaquinone 8)
   2-Demethylmenaquinone 8 + S-Adenosyl-L-methionine <=> S-Adenosyl-L-homocysteine + H+ + Menaquinone 8  (cytosol)
   MetaNetX MNXR68360

14. 1,4-dihydroxy-2-naphthoate octaprenyltransferase, EC 2.5.1.74
   1,4-Dihydroxy-2-naphthoate + H+ + all-trans-Octaprenyl diphosphate => 2-Demethylmenaquinol 8 + CO2 + Diphosphate  (cytosol)
   MetaNetX MNXR55224

15. S-adenosylmethione:2-demthylmenaquinole methyltransferase (menaquinone 8), EC 2.1.1.163
   2-Demethylmenaquinol 8 + S-Adenosyl-L-methionine => S-Adenosyl-L-homocysteine + H+ + Menaquinol 8  (cytosol)
   MetaNetX MNXR710

16. 2 succinyl 6 hydroxy 2 4 cyclohexadiene 1 carboxylate synthase, EC 4.2.99.20, 2.2.1.9
   2-Oxoglutarate + H+ + Isochorismate <=> 2-Succinyl-6-hydroxy-2,4-cyclohexadiene-1-carboxylate + CO2 + Pyruvate  (cytosol)
   MetaNetX MNXR27537

17. O-succinylbenzoate-CoA synthase, EC 4.2.1.-
   2-Succinyl-6-hydroxy-2,4-cyclohexadiene-1-carboxylate => H2O + o-Succinylbenzoate  (cytosol)
   Genes: 1157406.3.759.peg or 1157406.3.1229.peg
   MetaNetX MNXR4945

18. o-succinylbenzoate-CoA ligase, EC 6.2.1.26
   ATP + CoA + o-Succinylbenzoate => AMP + Diphosphate + O-Succinylbenzoyl-CoA  (cytosol)
   Genes: 1157406.3.755.peg
   MetaNetX MNXR4944

19. 1,4-dihydroxy-2-naphthoyl-CoA synthase
   H+ + O-Succinylbenzoyl-CoA => 1,4-Dihydroxy-2-naphthoyl-CoA + H2O  (cytosol)
   Genes: SQI_RS07965

20. 1,4-dihydroxy-2-naphthoyl-CoA hydrolase
   1,4-Dihydroxy-2-naphthoyl-CoA + H2O => CoA + 1,4-Dihydroxy-2-naphthoate + H+  (cytosol)
   Genes: 1157406.3.753.peg

21. naphthoate synthase, EC 4.1.3.36
   O-Succinylbenzoyl-CoA => CoA + 1,4-Dihydroxy-2-naphthoate  (cytosol)
   Genes: 1157406.3.754.peg
   MetaNetX MNXR3857

22. isochorismate synthase, EC 5.4.99.6
   chorismate <=> Isochorismate  (cytosol)
   Genes: 1157406.3.756.peg
   MetaNetX MNXR3070

23. 2-succinyl-5-enolpyruvyl-6-hydroxy-3-cyclohexene-1-carboxylic-acid synthase, EC 2.2.1.9
   2-Oxoglutarate + H+ + Isochorismate => 2-Succinyl-5-enolpyruvyl-6-hydroxy-3-cyclohexene-1-carboxylate + CO2  (cytosol)
   Genes: 1157406.3.757.peg
   MetaNetX MNXR57284

24. 2-succinyl-6-hydroxy-2,4-cyclohexadiene-1-carboxylate synthase, EC 4.2.99.20
   2-Succinyl-5-enolpyruvyl-6-hydroxy-3-cyclohexene-1-carboxylate => 2-Succinyl-6-hydroxy-2,4-cyclohexadiene-1-carboxylate + Pyruvate  (cytosol)
   Genes: 1157406.3.758.peg
   MetaNetX MNXR57288

Subsystem: Ubiquinone and other terpenoid-quinone biosynthesis